Lreu_ra_te (Lactobacillus_reuteri_MM41A_GEM), a genome-scale metabolic model of Model Exported from COBRA Toolbox: subsystems with one or two reactions
The model file names no subsystems; reactions are grouped by the subsystem or pathway that their identifiers have in BiGG, VMH, KEGG or MetaCyc, so a group may be only a fragment of its pathway.

1. 2 aceto 2 hydroxybutanoate synthase, EC 2.2.1.6
   H+ + pyruvate + 2-Oxobutanoate → CO2 + (S)-2-Aceto-2-hydroxybutanoate  (cytosol)
   Genes: MBLCLPDI_00138
   Note: Included by getModelFromHomology
2. acetolactate synthase Also catalyzes ACHBS, EC 2.2.1.6
   H+ + 2 pyruvate → CO2 + (S)-2-Acetolactate  (cytosol)
   Genes: MBLCLPDI_00138
   Note: Included by getModelFromHomology
Subsystem: Valine, leucine, and isoleucine metabolism

1. acetolactate decarboxylase, EC 4.1.1.5
   H+ + (S)-2-Acetolactate → CO2 + (R)-Acetoin  (cytosol)
   Genes: MBLCLPDI_00139
   Note: Included by getModelFromHomology
2. DTDP 4 dehydrorhamnose reductase
   DTDP 6 deoxy L mannose + NADP+ ⇌ DTDP-4-dehydro-6-deoxy-L-mannose + H+ + NADPH  (cytosol)
   Genes: MBLCLPDI_01180
   Note: Included by getModelFromHomology
Subsystem: Carbohydrate Metabolism

1. 4 amino 5 hydroxymethyl 2 methylpyrimidine synthetase
   H2O + 5-amino-1-(5-phospho-D-ribosyl)imidazole → phosphate + 4-Amino-5-hydroxymethyl-2-methylpyrimidine + Glycolaldehyde + 0.5 O2  (cytosol)
   Genes: MBLCLPDI_00098 or MBLCLPDI_00098
   Note: Included by getModelFromHomology
2. thiamine diphosphokinase, EC 2.7.6.2
   ATP(4-) + Thiamin → H+ + AMP + Thiamine diphosphate  (cytosol)
   Genes: MBLCLPDI_01298
   Note: Included by getModelFromHomology
Subsystem: Thiamine metabolism

1. dihydropteroate synthase
   4-Aminobenzoate + 2-Amino-4-hydroxy-6-hydroxymethyl-7,8-dihydropteridine diphosphate → Diphosphate + Dihydropteroate  (cytosol)
   Genes: MBLCLPDI_01411
   Note: Included by getModelFromHomology
Subsystem: Tetrahydramethanopterin Biosynthesis

1. fumarase, EC 4.2.1.2
   H2O + Fumarate ⇌ L-Malate  (cytosol)
   Genes: MBLCLPDI_01689
   Note: Included by getModelFromHomology
Subsystem: Citric Acid Cycle

1. glutamine synthetase, EC 6.3.1.2
   L-Glutamate + ATP(4-) + Ammonium → H+ + ADP + phosphate + L-Glutamine  (cytosol)
   Genes: MBLCLPDI_01337
   Note: Included by getModelFromHomology
Subsystem: Glutamate metabolism

1. Hydroxymethylglutaryl CoA synthase, EC 2.3.3.10
   H+ + CoA + Hydroxymethylglutaryl-CoA ⇌ H2O + Acetyl-CoA + Acetoacetyl-CoA  (cytosol)
   Genes: MBLCLPDI_00761
   Note: Included by getModelFromHomology
Subsystem: Cholesterol metabolism

1. NAPRTase, EC 2.4.2.11
   H+ + 5-Phospho-alpha-D-ribose 1-diphosphate + Nicotinate → Diphosphate + Nicotinate D-ribonucleotide  (cytosol)
   Genes: MBLCLPDI_00168 or MBLCLPDI_00310 or MBLCLPDI_00168 or MBLCLPDI_00310
   Note: Included by getModelFromHomology
Subsystem: Nicotinate and nicotinamide metabolism

1. NADH oxidase H2O2 forming
   H+ + NADH + O2 → NAD+ + Hydrogen peroxide  (cytosol)
   Genes: MBLCLPDI_00072 or MBLCLPDI_00072 or MBLCLPDI_00072 or MBLCLPDI_00072
   Note: Included by getModelFromHomology
Subsystem: Respiration

1. pyruvate carboxylase, EC 6.4.1.1
   ATP(4-) + Bicarbonate + pyruvate → H+ + ADP + phosphate + Oxaloacetate  (cytosol)
   Genes: MBLCLPDI_01080
   Note: Included by getModelFromHomology
Subsystem: TCA cycle

1. phenylalanine transaminase, EC 2.6.1.1, 2.6.1.5, 2.6.1.57
   2-Oxoglutarate + L-Phenylalanine ⇌ L-Glutamate + Phenylpyruvate  (cytosol)
   Genes: MBLCLPDI_00048 or MBLCLPDI_00699 or MBLCLPDI_00832 or MBLCLPDI_01335 or MBLCLPDI_00048 or MBLCLPDI_00699 or MBLCLPDI_00832 or MBLCLPDI_01335
   Note: Included by getModelFromHomology
2. tyrosine transaminase, EC 2.6.1.1, 2.6.1.5, 2.6.1.57
   2-Oxoglutarate + L-Tyrosine ⇌ L-Glutamate + 3-(4-Hydroxyphenyl)pyruvate  (cytosol)
   Genes: MBLCLPDI_00048 or MBLCLPDI_00699 or MBLCLPDI_00832 or MBLCLPDI_01335 or MBLCLPDI_00048 or MBLCLPDI_00699 or MBLCLPDI_00832 or MBLCLPDI_01335
   Note: Included by getModelFromHomology
Subsystem: Tyrosine, Tryptophan, and Phenylalanine Metabolism

1. inorganic diphosphatase, EC 3.6.1.1
   H2O + Diphosphate → H+ + 2 phosphate  (cytosol)
   Genes: MBLCLPDI_00873
   Note: Included by getModelFromHomology
Subsystem: Anaplerotic Reactions

1. polyphosphate kinase
   ATP(4-) + Diphosphate → ADP + Inorganic triphosphate  (cytosol)
   Genes: MBLCLPDI_00366
   Note: Included by getModelFromHomology
2. thioredoxin reductase NADPH, EC 1.6.4.5, 1.8.1.9
   H+ + NADPH + Oxidized thioredoxin → NADP+ + Reduced thioredoxin  (cytosol)
   Genes: MBLCLPDI_01813 or MBLCLPDI_00407
   Note: Included by getModelFromHomology
Subsystem: Oxidative Phosphorylation

1. phosphopantothenate cysteine ligase, EC 6.3.2.5
   L-Cysteine + CTP + D-4'-Phosphopantothenate → H+ + phosphate + CDP + N-((R)-4-Phosphopantothenoyl)-L-cysteine  (cytosol)
   Genes: MBLCLPDI_01306
   Note: Included by getModelFromHomology
Subsystem: Vitamins and Cofactor Biosynthesis

1. phosphoribosylglycinamide synthetase
   ATP(4-) + Glycine + 5-Phospho-beta-D-ribosylamine → H+ + ADP + phosphate + N1-(5-Phospho-D-ribosyl)glycinamide  (cytosol)
   Genes: MBLCLPDI_00151
   Note: Included by getModelFromHomology
2. phosphoribosylaminoimidazolesuccinocarboxamide synthase
   ATP(4-) + L-Aspartate + 5-amino-1-(5-phospho-D-ribosyl)imidazole-4-carboxylate ⇌ H+ + ADP + phosphate + (S)-2-[5-Amino-1-(5-phospho-D-ribosyl)imidazole-4-carboxamido]succinate  (cytosol)
   Genes: MBLCLPDI_00143
   Note: Included by getModelFromHomology
Subsystem: Purine synthesis

1. phosphoribosylpyrophosphate synthetase, EC 2.7.6.1
   ATP(4-) + alpha-D-Ribose 5-phosphate ⇌ H+ + AMP + 5-Phospho-alpha-D-ribose 1-diphosphate  (cytosol)
   Genes: MBLCLPDI_00239 or MBLCLPDI_00691 or MBLCLPDI_00239 or MBLCLPDI_00691
   Note: Included by getModelFromHomology
Subsystem: Histidine metabolism

1. pseudouridylate synthase
   alpha-D-Ribose 5-phosphate + Uracil → H2O + Pseudouridine 5'-phosphate  (cytosol)
   Genes: MBLCLPDI_01016 or MBLCLPDI_01985 or MBLCLPDI_01604 or MBLCLPDI_00845 or MBLCLPDI_01678 or MBLCLPDI_00786 or MBLCLPDI_00650 or MBLCLPDI_01678
   Note: Included by getModelFromHomology
Subsystem: Translation

1. tryptophan transaminase, EC 2.6.1.27
   2-Oxoglutarate + L-Tryptophan ⇌ L-Glutamate + Indolepyruvate  (cytosol)
   Genes: MBLCLPDI_00048 or MBLCLPDI_00699 or MBLCLPDI_00832 or MBLCLPDI_01335 or MBLCLPDI_00048 or MBLCLPDI_00699 or MBLCLPDI_00832 or MBLCLPDI_01335
   Note: Included by getModelFromHomology
Subsystem: Tryptophan metabolism

1. Acetoin dehydrogenase, EC 1.1.1.303
   R Acetoin + NAD+ ⇌ Diacetyl + H+ + NADH  (cytosol)
   Genes: MBLCLPDI_01601
   Note: Included by getModelFromHomology
2. Phosphate butyryltransferase, EC 2.3.1.19
   Phosphate + Butanoyl-CoA ⇌ CoA + Butanoyl phosphate  (cytosol)
   Genes: MBLCLPDI_00439
   Note: Included by getModelFromHomology
Subsystem: Butanoate metabolism

1. Methionyl tRNA formyltransferase, EC 2.1.2.9
   10-Formyltetrahydrofolate + L-Methionyl-tRNA (Met) → N-Formylmethionyl-tRNA + 5,6,7,8-Tetrahydrofolate  (cytosol)
   Genes: MBLCLPDI_01304
   Note: Included by getModelFromHomology
Subsystem: Other function

1. GTP cyclohydrolase II
   GTP + 3 H2O → 2 5 Diamino 6 hydroxy 4 5 phosphoribosylamino pyrimidine + Formate + 2 H+ + Diphosphate  (cytosol)
   Genes: MBLCLPDI_00966
   Note: Included by getModelFromHomology
Subsystem: Riboflavin metabolism

1. UDP N acetylmuramoyl L alanyl D glutamate lysine synthetase alpha glutamate
   ATP + L-Lysine + UDP-N-acetylmuramoyl-L-alanyl-D-glutamate → ADP + 2 H+ + Phosphate + UDP-N-acetylmuramoyl-L-alanyl-D-glutamyl-L-lysine  (cytosol)
   Genes: MBLCLPDI_00499 or MBLCLPDI_02102
   Note: Included by getModelFromHomology
Subsystem: Cplx Carb

1. cysteine synthase (Thiosulfate)
   O-Acetyl-L-serine + Reduced thioredoxin + Thiosulfate ⇌ Acetate + L-Cysteine + Oxidized thioredoxin + Sulfite  (cytosol)
   Genes: MBLCLPDI_01711 or MBLCLPDI_01948 or MBLCLPDI_01711 or MBLCLPDI_01948
   Note: Included by getModelFromHomology
Subsystem: Methionine and cysteine metabolism

1. NMN synthetase, EC 2.4.2.12
   5-Phospho-alpha-D-ribose 1-diphosphate + Nicotinamide → Diphosphate + NMN  (cytosol)
   Genes: MBLCLPDI_00120
   Note: Included by getModelFromHomology
2. Purine nucleoside phosphorylase, EC 2.4.2, 2.4.2.1
   Phosphate + N Ribosylnicotinamide ⇌ H+ + Alpha-D-Ribose 1-phosphate + Nicotinamide  (cytosol)
   Genes: MBLCLPDI_00120
   Note: Included by getModelFromHomology
Subsystem: NAD Metabolism

1. Threonine Aldolase
   L-Threonine ⇌ Acetaldehyde + Glycine  (cytosol)
   Genes: MBLCLPDI_00504
   Note: Included by getModelFromHomology
Subsystem: Glycine, serine, alanine, and threonine metabolism

1. Alcohol dehydrogenase  glycerol  NADP, EC 1.1.1.2, 1.1.1.21, 1.1.1.372
   D-Glyceraldehyde + H+ + NADPH ⇌ Glycerol + NADP+  (cytosol)
   Genes: MBLCLPDI_01390
   Note: Included by getModelFromHomology
Subsystem: Glycerolipid metabolism

1. D Fructose 1 phosphate D glyceraldehyde 3 phosphate lyase, EC 4.1.2.13
   D-Fructose 1-phosphate ⇌ Dihydroxyacetone phosphate + D-Glyceraldehyde  (cytosol)
   Genes: MBLCLPDI_00256 or MBLCLPDI_00256
   Note: Included by getModelFromHomology
Subsystem: Fructose and mannose metabolism

1. Glycerate kinase, EC 2.7.1.31
   ATP + (R)-Glycerate → 3-Phospho-D-glycerate + ADP + H+  (cytosol)
   Genes: MBLCLPDI_00704
   Note: Included by getModelFromHomology
Subsystem: Glyoxylate Metabolism

1. ATP:pantetheine 4'-phosphotransferase, EC 2.7.1.33, 2.7.1.34
   ATP + Pantetheine ⇌ ADP + H+ + Pantetheine 4'-phosphate  (cytosol)
   Genes: MBLCLPDI_01775
   Note: Included by getModelFromHomology
Subsystem: Pantothenate and CoA biosynthesis

1. UDP-N-acetyl-D-glucosamine 2-epimerase (Hydrolysis), EC 3.2.1.183, 5.1.3.14, 5.1.3.7
   H2O + UDP-N-acetyl-D-glucosamine ⇌ H+ + UDP + N-Acetyl-D-mannosamine  (cytosol)
   Genes: MBLCLPDI_00341 or MBLCLPDI_01539
   Note: Included by getModelFromHomology
Subsystem: Aminosugar metabolism

1. UDP N acetylglucosamine 4 epimerase, EC 5.1.3.2, 5.1.3.7
   UDP-N-acetyl-D-glucosamine → UDP N acetyl D galactosamine  (cytosol)
   Genes: MBLCLPDI_00368
   Note: Included by getModelFromHomology
Subsystem: Aminosugars metabolism

1. Copper (Cu +1) ABC transporter (periplasm), EC 3.6.3.54
   ATP [cytosol] + H2O [cytosol] + Cu+ [cytosol] → ADP [cytosol] + H+ [cytosol] + Phosphate [cytosol] + Cu+ [periplasm]
   Genes: MBLCLPDI_00474
   Note: Included by getModelFromHomology
Subsystem: Inorganic Ion Transport and Metabolism

1. Aldose reductase (methylglyoxal), EC 1.1.1, 1.1.1.-
   H+ + NADPH + Methylglyoxal → NADP+ + Acetol cytosol  (cytosol)
   Genes: MBLCLPDI_01445 or MBLCLPDI_00534 or MBLCLPDI_01029 or MBLCLPDI_01942 or MBLCLPDI_02063
   Note: Included by getModelFromHomology
2. D-Lactaldehyde:NAD+ 1-oxidoreductase, EC 1.1.1.78, 1.1.1.79
   H+ + NADH + Methylglyoxal → NAD+ + D-Lactaldehyde  (cytosol)
   Genes: MBLCLPDI_02000
   Note: Included by getModelFromHomology
Subsystem: Methylglyoxal Metabolism

1. 3-oxoadipyl-CoA thiolase, EC 2.3.1.16, 2.3.1.174
   CoA + 3-Oxoadipyl-CoA → Acetyl-CoA + Succinyl-CoA  (cytosol)
   Genes: MBLCLPDI_00057
   Note: Included by getModelFromHomology
Subsystem: Benzoate degradation